AGORA2 Bacillus cereus ATCC 4342: Tyrosine metabolism
Organism: Bacillus cereus ATCC 4342
12 reactions and 44 genes.

1. 3, 4-Dihydroxyphenylethyleneglycol:NAD+ Oxidoreductase, EC 1.1.1.1
   3,4-Dihydroxymandelaldehyde + proton + Nicotinamide adenine dinucleotide - reduced <=> 3,4-Dihydroxyphenylethyleneglycol + Nicotinamide adenine dinucleotide  (cytosol)
   Genes: BF35_RS09625 or WP_000644539.1 or BF35_RS00565 or WP_000546080.1 or BF35_RS19165 or WP_000645259.1 or WP_001158494.1 or BF35_RS02725

2. 3-Hydroxyphenylacetate,NADH:oxygen oxidoreductase (3-hydroxylating), EC 1.14.13.3
   3-Hydroxyphenylacetate + proton + Nicotinamide adenine dinucleotide - reduced + O2 => (3,4-dihydroxyphenyl)acetate + Water + Nicotinamide adenine dinucleotide  (cytosol)
   Genes: BF35_RS03615 or BF35_RS01105

3. 4 carboxy 2 hydroxymuconate 6 semialdehyde dehydrogenase, EC 1.1.1.312
   5-Carboxymethyl-2-hydroxymuconate semialdehyde + Water + Nicotinamide adenine dinucleotide => 5-Carboxymethyl-2-hydroxymuconate + 2 proton + Nicotinamide adenine dinucleotide - reduced  (cytosol)
   Genes: BF35_RS03585

4. 3-Maleylpyruvate cis-trans-isomerase
   Maleylpyruvate <=> 3-Fumarylpyruvate  (cytosol)
   Genes: WP_001214200.1 or WP_000710081.1

5. prephenate dehydrogenase, EC 1.3.1.12
   Nicotinamide adenine dinucleotide + Prephenate => 3-(4-hydroxyphenyl)pyruvate + Carbon dioxide + Nicotinamide adenine dinucleotide - reduced  (cytosol)
   Genes: 526977.3.2647_15.peg

6. 4-Hydroxyphenylpyruvate:Oxygen Oxidoreductase, EC 1.13.11.27
   3-(4-hydroxyphenyl)pyruvate + O2 => Carbon dioxide + homogentisate  (cytosol)
   Genes: (BF35_RS12405 or WP_000810915.1) or (WP_000810915.1 or BF35_RS12405)

7. Homogentisate:Oxygen 1, 2-Oxidoreductase (Decyclizing), EC 1.13.11.5
   homogentisate + O2 => 4-maleylacetoacetate + proton  (cytosol)
   Genes: BF35_RS12395 or WP_000499913.1

8. 4-Hydroxyphenylpyruvate:oxygen oxidoreductase (decarboxylating)
   2 3-(4-hydroxyphenyl)pyruvate + O2 => 2 4-hydroxyphenylacetate + 2 Carbon dioxide  (cytosol)
   Genes: WP_000467108.1

9. 4-hydroxyphenylacetate,nadh[c]:oxygen oxidoreductase (3-hydroxylating), EC 1.14.13.3
   4-hydroxyphenylacetate + proton + Nicotinamide adenine dinucleotide - reduced + O2 => (3,4-dihydroxyphenyl)acetate + Water + Nicotinamide adenine dinucleotide  (cytosol)
   Genes: BF35_RS03615 or BF35_RS01105

10. Tyrosine Transaminase, EC 2.6.1.1, 2.6.1.5, 2.6.1.57, 2.6.1.9
   2-Oxoglutarate + L-tyrosine <=> 3-(4-hydroxyphenyl)pyruvate + L-glutamate  (cytosol)
   Genes: 526977.3.1097_17_20.peg or 526977.3.1097_17_20.peg or 526977.3.1125_16_21.peg or 526977.3.1125_16_21.peg or 526977.3.1523_21.peg or 526977.3.2285_21.peg or 526977.3.2340_21.peg or 526977.3.2646_17_20.peg or 526977.3.2646_17_20.peg or 526977.3.2779_21.peg or 526977.3.3551_21.peg or 526977.3.4684_21.peg or 526977.3.4689_21.peg or 526977.3.5256_21.peg or 526977.3.5374_21.peg or 526977.3.5398_21.peg

11. PrephenateNADP+ oxidoreductase(decarboxylating), EC 1.3.1.13
   Nicotinamide adenine dinucleotide phosphate + Prephenate => 3-(4-hydroxyphenyl)pyruvate + Carbon dioxide + Nicotinamide adenine dinucleotide phosphate - reduced  (cytosol)
   Genes: WP_001231390.1 or BF35_RS26430

12. ATP:[protein]-L-tyrosine O-phosphotransferase (receptor-type)
   ATP + proton + Protein tyrosine <=> Protein Tyrosine Phosphate + ADP  (cytosol)
   Genes: WP_000886978.1 or WP_033692817.1 or WP_000644069.1 or WP_000485102.1 or WP_000282041.1 or WP_052495521.1 or WP_000270747.1 or WP_033686302.1 or WP_030026418.1 or WP_033686229.1

Genes: BF35_RS09625, WP_000644539.1, BF35_RS00565, WP_000546080.1, BF35_RS19165, WP_000645259.1, WP_001158494.1, BF35_RS02725, BF35_RS12405, WP_000810915.1, WP_000467108.1, BF35_RS03615, BF35_RS01105, BF35_RS03585, BF35_RS12395, WP_000499913.1, WP_001214200.1, WP_000710081.1, 526977.3.2647_15.peg, WP_001231390.1, BF35_RS26430, WP_000886978.1, WP_033692817.1, WP_000644069.1, WP_000485102.1, WP_000282041.1, WP_052495521.1, WP_000270747.1, WP_033686302.1, WP_030026418.1, WP_033686229.1, 526977.3.1097_17_20.peg, 526977.3.1125_16_21.peg, 526977.3.1523_21.peg, 526977.3.2285_21.peg, 526977.3.2340_21.peg, 526977.3.2646_17_20.peg, 526977.3.2779_21.peg, 526977.3.3551_21.peg, 526977.3.4684_21.peg, 526977.3.4689_21.peg, 526977.3.5256_21.peg, 526977.3.5374_21.peg, 526977.3.5398_21.peg